Path2Models BMID000000141654: Biosynthesis of siderophore group nonribosomal peptides
Organism: Bacteroides helcogenes (strain ATCC 35417 / DSM 20613 / JCM 6297 / P 36-108)
1 reaction and 2 genes.
The model assigns no subsystems; reactions are grouped by the KEGG pathway of their KEGG reaction, so a group may be only a fragment of its pathway. Arrows are two-way because the pipeline did not curate directions.

1. chorismate hydroxymutase, EC 5.4.4.2, 5.4.99.6
   chorismate(2-) ⇌ isochorismate(2-)  (intracellular)
   Genes: Bache_2745 or MetaCyc_GHID_2818_MONOMER